Biosynthesis of secondary metabolites - Desulfatibacillum aliphaticivorans (part 2 of 2)
KEGG pathway dal01110
Organism: Desulfatibacillum aliphaticivorans (Prokaryotes > Bacteria > Thermodesulfobacteriota > Desulfatibacillum)
Projected from a reference pathway through KEGG orthologs, so not all of it need apply to this organism.

Further reactions:
- Phenylpyruvate <=> L-Phenylalanine. L-Phenylalanine + 2-Oxoglutarate <=> Phenylpyruvate + L-Glutamate (R00694, EC 2.6.1.1, 2.6.1.9). Catalysed by aspartate aminotransferase: Dalk_3370; histidinol-phosphate aminotransferase: Dalk_0177, Dalk_0935; aspartate aminotransferase: Dalk_0567.
- L-Arogenate <=> L-Phenylalanine. L-Arogenate <=> L-Phenylalanine + H2O + CO2 (R00691, EC 4.2.1.51). Catalysed by chorismate mutase / prephenate dehydratase: Dalk_1760.
- trans,trans-Farnesyl diphosphate <=> di-trans,poly-cis-Undecaprenyl diphosphate. trans,trans-Farnesyl diphosphate + 8 Isopentenyl diphosphate <=> di-trans,poly-cis-Undecaprenyl diphosphate + 8 Diphosphate (R06447, EC 2.5.1.31). Catalysed by undecaprenyl diphosphate synthase: Dalk_3161.
- trans,trans-Farnesyl diphosphate <=> all-trans-Octaprenyl diphosphate. trans,trans-Farnesyl diphosphate + 5 Isopentenyl diphosphate <=> all-trans-Octaprenyl diphosphate + 5 Diphosphate (R09248, EC 2.5.1.90). Catalysed by octaprenyl-diphosphate synthase: Dalk_3236.
- S-Farnesyl protein <=> Protein C-terminal S-farnesyl-L-cysteine. S-Farnesyl protein + H2O <=> Protein C-terminal S-farnesyl-L-cysteine + Peptide (R09845, EC 3.4.24.84). Catalysed by STE24 endopeptidase: Dalk_2009.
- Acyl-carrier protein + Malonyl-CoA <=> Malonyl-[acyl-carrier protein]. Malonyl-CoA + Acyl-carrier protein <=> CoA + Malonyl-[acyl-carrier protein] (R01626, EC 2.3.1.39). Catalysed by [acyl-carrier-protein] S-malonyltransferase: Dalk_1754, Dalk_3440.
- Acetyl-CoA <=> Malonyl-CoA. ATP + Acetyl-CoA + HCO3- <=> ADP + Orthophosphate + Malonyl-CoA (R00742, EC 6.4.1.2). Catalysed by acetyl-CoA carboxylase, biotin carboxylase subunit: Dalk_2550; acetyl-CoA carboxylase biotin carboxyl carrier protein: Dalk_2549, Dalk_2659.
- Acetaldehyde <=> Acetate. Acetaldehyde + NAD+ + H2O <=> Acetate + NADH + H+ (R00710, EC 1.2.1.3). Catalysed by aldehyde dehydrogenase (NAD+): Dalk_3586.
- Acetate <=> Acetyl-CoA. ATP + Acetate + CoA <=> AMP + Diphosphate + Acetyl-CoA (R00235, EC 6.2.1.1). Catalysed by acetyl-CoA synthetase: Dalk_2329.
- Propanoyl-CoA + Acetyl-CoA <=> 2-Methylacetoacetyl-CoA. Propanoyl-CoA + Acetyl-CoA <=> CoA + 2-Methylacetoacetyl-CoA (R00927, EC 2.3.1.16). Catalysed by acetyl-CoA acyltransferase: Dalk_0057, Dalk_3660, Dalk_4459, Dalk_4853.
- Malonyl-CoA <=> Dodecanoyl-[acyl-carrier protein]. Malonyl-CoA + Acetyl-CoA <=> Dodecanoyl-[acyl-carrier protein] (R11671). Catalysed by 3-oxoacyl-[acyl-carrier protein] reductase: Dalk_1572, Dalk_3307, Dalk_3388, Dalk_3912, Dalk_4854; [acyl-carrier-protein] S-malonyltransferase: Dalk_1754, Dalk_3440.
- L-Aspartate <=> Oxaloacetate. L-Aspartate + 2-Oxoglutarate <=> Oxaloacetate + L-Glutamate (R00355, EC 2.6.1.1). Catalysed by aspartate aminotransferase: Dalk_3370; aspartate aminotransferase: Dalk_0567.
- Oxaloacetate <=> Phosphoenolpyruvate. ATP + Oxaloacetate <=> ADP + Phosphoenolpyruvate + CO2 (R00341, EC 4.1.1.49). Catalysed by phosphoenolpyruvate carboxykinase (ATP): Dalk_2228.
- Pyruvate <=> Phosphoenolpyruvate. ATP + Pyruvate <=> ADP + Phosphoenolpyruvate (R00200, EC 2.7.1.40). Catalysed by pyruvate kinase: Dalk_3774.
- Pyruvate <=> Acetyl-CoA. 2 Reduced ferredoxin + Acetyl-CoA + CO2 + 2 H+ <=> 2 Oxidized ferredoxin + Pyruvate + CoA (R01196, EC 1.2.7.1, 1.2.7.11). Catalysed by 2-oxoglutarate/2-oxoacid ferredoxin oxidoreductase subunit alpha: Dalk_1629, Dalk_2231, Dalk_2713; 2-oxoglutarate/2-oxoacid ferredoxin oxidoreductase subunit beta: Dalk_1628, Dalk_2232, Dalk_2712; pyruvate-ferredoxin/flavodoxin oxidoreductase: Dalk_4144.
- Sinapyl alcohol <=> Syringyl lignin (R03919, EC 1.11.1.21). Catalysed by catalase-peroxidase: Dalk_5031.
- Dopamine <=> 3,4-Dihydroxyphenylacetaldehyde. Dopamine + H2O + Oxygen <=> 3,4-Dihydroxyphenylacetaldehyde + Ammonia + Hydrogen peroxide (R04300, EC 1.4.3.4). Catalysed by monoamine oxidase: Dalk_2091.
- L-Tyrosine <=> 3-(4-Hydroxyphenyl)pyruvate. L-Tyrosine + 2-Oxoglutarate <=> 3-(4-Hydroxyphenyl)pyruvate + L-Glutamate (R00734, EC 2.6.1.1, 2.6.1.9). Catalysed by aspartate aminotransferase: Dalk_3370; histidinol-phosphate aminotransferase: Dalk_0177, Dalk_0935; aspartate aminotransferase: Dalk_0567.
- Coniferyl alcohol <=> Guaiacyl lignin (R02596, EC 1.11.1.21). Catalysed by catalase-peroxidase: Dalk_5031.
- 4-Coumaryl alcohol <=> p-Hydroxyphenyl lignin (R04007, EC 1.11.1.21). Catalysed by catalase-peroxidase: Dalk_5031.
- Dimethylallyl diphosphate <=> tRNA containing 6-isopentenyladenosine. Dimethylallyl diphosphate + tRNA adenine <=> Diphosphate + tRNA containing 6-isopentenyladenosine (R01122, EC 2.5.1.75). Catalysed by tRNA dimethylallyltransferase: Dalk_4638.
- Menaquinone <=> Menaquinol. Menaquinone + H+ + NADH <=> Menaquinol + NAD+ (R02964, EC 1.6.5.2). Catalysed by NAD(P)H dehydrogenase (quinone): Dalk_0847.
- 6-Amino-6-deoxyfutalosine <=> Futalosine. 6-Amino-6-deoxyfutalosine + H2O <=> Futalosine + Ammonia (R10695, EC 3.5.4.40). Catalysed by aminodeoxyfutalosine deaminase: Dalk_0176.
- Phylloquinol <=> Phylloquinone. Phylloquinone + NADH + H+ <=> Phylloquinol + NAD+ (R03816, EC 1.6.5.2). Catalysed by NAD(P)H dehydrogenase (quinone): Dalk_0847.
- (S)-2-Acetolactate <=> (R)-Acetoin. (S)-2-Acetolactate <=> (R)-Acetoin + CO2 (R02948, EC 4.1.1.5). Catalysed by acetolactate decarboxylase: Dalk_4199.
- 2-Oxoglutarate <=> Succinyl-CoA. 2 Reduced ferredoxin + Succinyl-CoA + CO2 + 2 H+ <=> 2 Oxidized ferredoxin + 2-Oxoglutarate + CoA (R01197, EC 1.2.7.11, 1.2.7.3). Catalysed by 2-oxoglutarate/2-oxoacid ferredoxin oxidoreductase subunit alpha: Dalk_1629, Dalk_2231, Dalk_2713; 2-oxoglutarate/2-oxoacid ferredoxin oxidoreductase subunit beta: Dalk_1628, Dalk_2232, Dalk_2712; 2-oxoglutarate ferredoxin oxidoreductase subunit delta: Dalk_1630, Dalk_2230, Dalk_2714; 2-oxoglutarate ferredoxin oxidoreductase subunit gamma: Dalk_1627, Dalk_2233, Dalk_2711.
- L-Glutamate <=> 2-Oxoglutarate. 2 L-Glutamate + NADP+ <=> L-Glutamine + 2-Oxoglutarate + NADPH + H+ (R00114, EC 1.4.1.13). Catalysed by glutamate synthase (NADPH) small chain: Dalk_4360.
- L-Glutamate <=> L-Glutamyl 5-phosphate. ATP + L-Glutamate <=> ADP + L-Glutamyl 5-phosphate (R00239, EC 2.7.2.11). Catalysed by glutamate 5-kinase: Dalk_4117.
- L-Glutamate <=> N-Acetyl-L-glutamate. Acetyl-CoA + L-Glutamate <=> CoA + N-Acetyl-L-glutamate (R00259, EC 2.3.1.1). Catalysed by amino-acid N-acetyltransferase: Dalk_0614; glutamate N-acetyltransferase / amino-acid N-acetyltransferase: Dalk_1420.
- N-Acetyl-L-glutamate <=> N-Acetyl-L-glutamate 5-phosphate. ATP + N-Acetyl-L-glutamate <=> ADP + N-Acetyl-L-glutamate 5-phosphate (R02649, EC 2.7.2.8). Catalysed by acetylglutamate kinase: Dalk_0406.
- L-Glutamate + L-Aspartate 4-semialdehyde <=> 2-Oxoglutarate + L-2,4-Diaminobutanoate (R06977, EC 2.6.1.76). Catalysed by diaminobutyrate-2-oxoglutarate transaminase: Dalk_1173.
- Protoporphyrin <=> Magnesium protoporphyrin. ATP + Protoporphyrin + Magnesium cation + H2O <=> ADP + Orthophosphate + Magnesium protoporphyrin + 2 H+ (R03877, EC 6.6.1.1). Catalysed by magnesium chelatase subunit D: Dalk_3532; magnesium chelatase subunit I: Dalk_0031, Dalk_3533.
- 3-Phospho-D-glycerate <=> 3-Phospho-D-glyceroyl phosphate. ATP + 3-Phospho-D-glycerate <=> ADP + 3-Phospho-D-glyceroyl phosphate (R01512, EC 2.7.2.3). Catalysed by phosphoglycerate kinase: Dalk_0244, Dalk_0617.
- 3-Phospho-D-glycerate <=> 3-Phosphonooxypyruvate. 3-Phospho-D-glycerate + NAD+ <=> 3-Phosphonooxypyruvate + NADH + H+ (R01513, EC 1.1.1.95). Catalysed by D-3-phosphoglycerate dehydrogenase / 2-oxoglutarate reductase: Dalk_3379.
- L-Serine <=> Pyruvate. L-Serine <=> Pyruvate + Ammonia (R00220, EC 4.3.1.17, 4.3.1.19). Catalysed by L-serine/L-threonine ammonia-lyase: Dalk_5210.
- L-Serine <=> O-Phospho-L-serine. O-Phospho-L-serine + H2O <=> L-Serine + Orthophosphate (R00582, EC 3.1.3.3). Catalysed by phosphoserine / homoserine phosphotransferase: Dalk_0712.
- O-Phospho-L-serine <=> 3-Phosphonooxypyruvate. O-Phospho-L-serine + 2-Oxoglutarate <=> 3-Phosphonooxypyruvate + L-Glutamate (R04173, EC 2.6.1.52). Catalysed by phosphoserine aminotransferase: Dalk_3380.
- L-Cystathionine <=> L-Cysteine. L-Cystathionine + H2O <=> L-Cysteine + Ammonia + 2-Oxobutanoate (R01001, EC 4.4.1.1). Catalysed by cystathionine gamma-lyase / homocysteine desulfhydrase: Dalk_0849.
- L-Cystathionine <=> L-Homocysteine. L-Cystathionine + H2O <=> L-Homocysteine + Ammonia + Pyruvate (R01286, EC 4.4.1.13). Catalysed by cysteine-S-conjugate beta-lyase: Dalk_4468.
- 2-(2'-Methylthio)ethylmalic acid <=> 3-(2'-Methylthio)ethylmalic acid (R08620, EC 4.2.1.170). Catalysed by 3-isopropylmalate/(R)-2-methylmalate dehydratase large subunit: Dalk_0181.
- 2-Oxo-5-methylthiopentanoic acid <=> Homomethionine. 2-Oxo-5-methylthiopentanoic acid + L-Amino acid <=> Homomethionine + 2-Oxo acid (R08622, EC 2.6.1.-). Catalysed by branched-chain amino acid aminotransferase: Dalk_0389.
- D-Glycerate <=> 2-Phospho-D-glycerate. D-Glycerate + ATP <=> 2-Phospho-D-glycerate + ADP (R08572, EC 2.7.1.165). Catalysed by glycerate 2-kinase: Dalk_0946.
- 2-Phospho-D-glycerate <=> Phosphoenolpyruvate. 2-Phospho-D-glycerate <=> Phosphoenolpyruvate + H2O (R00658, EC 4.2.1.11). Catalysed by enolase 1/2/3: Dalk_2764.
- 2-Phospho-D-glycerate <=> 3-Phospho-D-glycerate (R01518, EC 5.4.2.12). Catalysed by 2,3-bisphosphoglycerate-independent phosphoglycerate mutase: Dalk_1714; 2,3-bisphosphoglycerate-independent phosphoglycerate mutase: Dalk_3060.
- Ammonia <=> L-Glutamine. L-Glutamine + H2O <=> L-Glutamate + Ammonia (R00256, EC 3.5.1.2, 6.3.5.5). Catalysed by carbamoyl-phosphate synthase large subunit: Dalk_0017, Dalk_3481; carbamoyl-phosphate synthase small subunit: Dalk_3480; phosphoribosylformylglycinamidine synthase subunit PurQ / glutaminase: Dalk_3289.
- L-Proline <=> (S)-1-Pyrroline-5-carboxylate. L-Proline + NAD+ <=> (S)-1-Pyrroline-5-carboxylate + NADH + H+ (R01248, EC 1.5.1.2). Catalysed by pyrroline-5-carboxylate reductase: Dalk_3462.
- L-Proline <=> (S)-1-Pyrroline-5-carboxylate. L-Proline + NADP+ <=> (S)-1-Pyrroline-5-carboxylate + NADPH + H+ (R01251, EC 1.5.1.2). Catalysed by pyrroline-5-carboxylate reductase: Dalk_3462.
- L-Proline <=> (S)-1-Pyrroline-5-carboxylate. L-Proline + Quinone <=> (S)-1-Pyrroline-5-carboxylate + Hydroquinone (R01253, EC 1.5.5.2). Catalysed by RHH-type transcriptional regulator, proline utilization regulon repressor / proline dehydrogenase / delta 1-pyrroline-5-carboxylate dehydrogenase: Dalk_3943.
- ATP + Glycerol <=> ADP + sn-Glycerol 3-phosphate (R00847, EC 2.7.1.30). Catalysed by glycerol kinase: Dalk_2599.
- Links Glycerol and Glycerone. Glycerol + NAD+ <=> Glycerone + NADH + H+ (R01034, EC 1.1.1.6). Catalysed by glycerol dehydrogenase: Dalk_0861.
- Links 1-Acylglycerol and Glycerol. 1-Acylglycerol + H2O <=> Glycerol + Fatty acid (R01351, EC 3.1.1.23). Catalysed by acylglycerol lipase: Dalk_0147.
- Links D-Glyceraldehyde and D-Glycerate. D-Glyceraldehyde + NAD+ + H2O <=> D-Glycerate + NADH + H+ (R01752, EC 1.2.1.3). Catalysed by aldehyde dehydrogenase (NAD+): Dalk_3586.
- Links Triacylglycerol and 1,2-Diacyl-sn-glycerol. Triacylglycerol + H2O <=> 1,2-Diacyl-sn-glycerol + Fatty acid (R02250, EC 3.1.1.3). Catalysed by triacylglycerol lipase: Dalk_4748.
- CDP-diacylglycerol <=> Phosphatidylserine. CDP-diacylglycerol + L-Serine <=> CMP + Phosphatidylserine (R01800, EC 2.7.8.8). Catalysed by CDP-diacylglycerol---serine O-phosphatidyltransferase: Dalk_1241.
- Phosphatidylserine <=> Phosphatidylethanolamine. Phosphatidylserine <=> Phosphatidylethanolamine + CO2 (R02055, EC 4.1.1.65). Catalysed by phosphatidylserine decarboxylase: Dalk_0525, Dalk_1091, Dalk_1242.
- Phosphatidate <=> CDP-diacylglycerol. CTP + Phosphatidate <=> Diphosphate + CDP-diacylglycerol (R01799, EC 2.7.7.41). Catalysed by phosphatidate cytidylyltransferase: Dalk_3160.
- Phosphatidate <=> 1-Acyl-sn-glycerol 3-phosphate. Phosphatidate + CoA <=> 1-Acyl-sn-glycerol 3-phosphate + Acyl-CoA (R02241, EC 2.3.1.51). Catalysed by 1-acyl-sn-glycerol-3-phosphate acyltransferase: Dalk_1076, Dalk_3893.
- Phosphatidylcholine <=> (9Z,12Z,15Z)-Octadecatrienoic acid. Phosphatidylcholine + H2O <=> 1-Acyl-sn-glycero-3-phosphocholine + (9Z,12Z,15Z)-Octadecatrienoic acid (R07859, EC 3.1.1.4). Catalysed by phospholipase A1/A2: Dalk_0852.
- Phosphatidylcholine <=> (9Z,12Z,15Z)-Octadecatrienoic acid. Phosphatidylcholine + H2O <=> 2-Acyl-sn-glycero-3-phosphocholine + (9Z,12Z,15Z)-Octadecatrienoic acid (R07860, EC 3.1.1.32). Catalysed by phospholipase A1/A2: Dalk_0852.
- ADP <=> ATP. ATP + NDP <=> ADP + Nucleoside triphosphate (R00331, EC 2.7.4.6). Catalysed by nucleoside-diphosphate kinase: Dalk_0390.
- L-Glutamate 5-semialdehyde <=> L-Glutamyl 5-phosphate. L-Glutamate 5-semialdehyde + Orthophosphate + NADP+ <=> L-Glutamyl 5-phosphate + NADPH + H+ (R03313, EC 1.2.1.41). Catalysed by glutamate-5-semialdehyde dehydrogenase: Dalk_4118.
- N-Acetyl-L-glutamate 5-semialdehyde <=> N-Acetyl-L-glutamate 5-phosphate. N-Acetyl-L-glutamate 5-semialdehyde + Orthophosphate + NADP+ <=> N-Acetyl-L-glutamate 5-phosphate + NADPH + H+ (R03443, EC 1.2.1.38). Catalysed by N-acetyl-gamma-glutamyl-phosphate reductase: Dalk_2690.
- L-Ornithine <=> Putrescine. L-Ornithine <=> Putrescine + CO2 (R00670, EC 4.1.1.17). Catalysed by ornithine decarboxylase: Dalk_1504.
- S-Adenosylmethioninamine + Putrescine <=> Spermidine. S-Adenosylmethioninamine + Putrescine <=> 5'-Methylthioadenosine + Spermidine (R01920, EC 2.5.1.16). Catalysed by spermidine synthase: Dalk_0792.
- sn-Glycerol 3-phosphate <=> Glycerone phosphate. sn-Glycerol 3-phosphate + NAD+ <=> Glycerone phosphate + NADH + H+ (R00842, EC 1.1.1.94). Catalysed by glycerol-3-phosphate dehydrogenase (NAD(P)+): Dalk_0486.
- sn-Glycerol 3-phosphate <=> Glycerone phosphate. sn-Glycerol 3-phosphate + NADP+ <=> Glycerone phosphate + NADPH + H+ (R00844, EC 1.1.1.94). Catalysed by glycerol-3-phosphate dehydrogenase (NAD(P)+): Dalk_0486.
- sn-Glycerol 3-phosphate <=> Glycerone phosphate. sn-Glycerol 3-phosphate + FAD <=> Glycerone phosphate + FADH2 (R00848, EC 1.1.5.3). Catalysed by glycerol-3-phosphate dehydrogenase: Dalk_2573, Dalk_3177.
- sn-Glycerol 3-phosphate <=> 1-Acyl-sn-glycerol 3-phosphate. sn-Glycerol 3-phosphate + Acyl-CoA <=> 1-Acyl-sn-glycerol 3-phosphate + CoA (R00851, EC 2.3.1.15). Catalysed by glycerol-3-phosphate O-acyltransferase: Dalk_0959.
- sn-Glycerol 3-phosphate <=> 1-Acyl-sn-glycerol 3-phosphate. Acyl phosphate + sn-Glycerol 3-phosphate <=> 1-Acyl-sn-glycerol 3-phosphate + Orthophosphate (R12241, EC 2.3.1.275). Catalysed by acyl phosphate:glycerol-3-phosphate acyltransferase: Dalk_3166.
- D-Ribulose 5-phosphate <=> D-Xylulose 5-phosphate (R01529, EC 5.1.3.1). Catalysed by ribulose-phosphate 3-epimerase: Dalk_0556.
- 2-Polyprenyl-6-methoxy-1,4-benzoquinone <=> 2-Polyprenyl-3-methyl-6-methoxy-1,4-benzoquinone. 2-Polyprenyl-6-methoxy-1,4-benzoquinone + S-Adenosyl-L-methionine <=> 2-Polyprenyl-3-methyl-6-methoxy-1,4-benzoquinone + S-Adenosyl-L-homocysteine (R08774). Catalysed by demethylmenaquinone methyltransferase / 2-methoxy-6-polyprenyl-1,4-benzoquinol methylase: Dalk_4499.
- D-Fructose 6-phosphate <=> D-Fructose 1,6-bisphosphate. ATP + D-Fructose 6-phosphate <=> ADP + D-Fructose 1,6-bisphosphate (R00756, EC 2.7.1.11). Catalysed by 6-phosphofructokinase 1: Dalk_3448; ATP-dependent phosphofructokinase / diphosphate-dependent phosphofructokinase: Dalk_1022.
- D-Fructose 1,6-bisphosphate <=> Glycerone phosphate + D-Glyceraldehyde 3-phosphate (R01068, EC 4.1.2.13). Catalysed by fructose-bisphosphate aldolase, class II: Dalk_5159; fructose-bisphosphate aldolase / 2-amino-3,7-dideoxy-D-threo-hept-6-ulosonate synthase: Dalk_1758, Dalk_5262.
- D-Glyceraldehyde 3-phosphate <=> Glycerone phosphate (R01015, EC 5.3.1.1). Catalysed by triosephosphate isomerase (TIM): Dalk_1354.
- D-Glyceraldehyde 3-phosphate <=> 3-Phospho-D-glyceroyl phosphate. D-Glyceraldehyde 3-phosphate + Orthophosphate + NAD+ <=> 3-Phospho-D-glyceroyl phosphate + NADH + H+ (R01061, EC 1.2.1.12). Catalysed by glyceraldehyde 3-phosphate dehydrogenase (phosphorylating): Dalk_1355.
- D-Glyceraldehyde 3-phosphate + D-Fructose 6-phosphate <=> D-Erythrose 4-phosphate + D-Xylulose 5-phosphate. D-Fructose 6-phosphate + D-Glyceraldehyde 3-phosphate <=> D-Erythrose 4-phosphate + D-Xylulose 5-phosphate (R01067, EC 2.2.1.1). Catalysed by transketolase: Dalk_1064, Dalk_1065, Dalk_2752.
- D-Glyceraldehyde 3-phosphate + Sedoheptulose 7-phosphate <=> D-Xylulose 5-phosphate + D-Ribose 5-phosphate. Sedoheptulose 7-phosphate + D-Glyceraldehyde 3-phosphate <=> D-Ribose 5-phosphate + D-Xylulose 5-phosphate (R01641, EC 2.2.1.1). Catalysed by transketolase: Dalk_1064, Dalk_1065, Dalk_2752.
- D-Ribose 5-phosphate <=> 5-Phospho-alpha-D-ribose 1-diphosphate. ATP + D-Ribose 5-phosphate <=> AMP + 5-Phospho-alpha-D-ribose 1-diphosphate (R01049, EC 2.7.6.1). Catalysed by ribose-phosphate pyrophosphokinase: Dalk_3376.
- D-Ribose 5-phosphate <=> D-Ribulose 5-phosphate (R01056, EC 5.3.1.6). Catalysed by ribose 5-phosphate isomerase A: Dalk_2973.
- D-Glyceraldehyde 3-phosphate + Sedoheptulose 7-phosphate <=> D-Erythrose 4-phosphate + D-Fructose 6-phosphate. Sedoheptulose 7-phosphate + D-Glyceraldehyde 3-phosphate <=> D-Erythrose 4-phosphate + D-Fructose 6-phosphate (R08575, EC 2.2.1.2). Catalysed by transaldolase: Dalk_0417.
- L-Aspartate 4-semialdehyde + 6-Deoxy-5-ketofructose 1-phosphate <=> 2-Amino-3,7-dideoxy-D-threo-hept-6-ulosonic acid. L-Aspartate 4-semialdehyde + 6-Deoxy-5-ketofructose 1-phosphate <=> 2-Amino-3,7-dideoxy-D-threo-hept-6-ulosonic acid + Hydroxypyruvaldehyde phosphate (R08568, EC 2.2.1.10). Catalysed by fructose-bisphosphate aldolase / 2-amino-3,7-dideoxy-D-threo-hept-6-ulosonate synthase: Dalk_1758, Dalk_5262.
- D-Fructose 6-phosphate <=> D-Fructose 1,6-bisphosphate. Diphosphate + D-Fructose 6-phosphate <=> Orthophosphate + D-Fructose 1,6-bisphosphate (R00764, EC 2.7.1.90). Catalysed by diphosphate-dependent phosphofructokinase: Dalk_5211; ATP-dependent phosphofructokinase / diphosphate-dependent phosphofructokinase: Dalk_1022.
- Indole <=> L-Tryptophan. L-Serine + Indole <=> L-Tryptophan + H2O (R00674, EC 4.2.1.20). Catalysed by tryptophan synthase alpha chain: Dalk_1433; tryptophan synthase beta chain: Dalk_1434; tryptophan synthase beta chain: Dalk_3962.
- L-Arginine <=> Agmatine. L-Arginine <=> Agmatine + CO2 (R00566, EC 4.1.1.19). Catalysed by arginine decarboxylase: Dalk_3766.
- Agmatine <=> N1-[(S)-3-amino-3-carboxypropyl]agmatine. N1-[(S)-3-amino-3-carboxypropyl]agmatine + NADP+ + H2O <=> Agmatine + L-Aspartate 4-semialdehyde + NADPH + H+ (R13291, EC 1.5.1.55). Catalysed by carboxyaminopropylagmatine dehydrogenase: Dalk_4658.
- N1-[(S)-3-amino-3-carboxypropyl]agmatine <=> N1-(3-Aminopropyl)agmatine. N1-[(S)-3-amino-3-carboxypropyl]agmatine <=> N1-(3-Aminopropyl)agmatine + CO2 (R13284, EC 4.1.1.127). Catalysed by carboxyaminopropylagmatine decarboxylase: Dalk_4657.
- N1-(3-Aminopropyl)agmatine <=> Spermidine. N1-(3-Aminopropyl)agmatine + H2O <=> Spermidine + Urea (R10347, EC 3.5.3.24). Catalysed by N1-aminopropylagmatine ureohydrolase: Dalk_3765.
- Prephenate <=> 3-(4-Hydroxyphenyl)pyruvate. Prephenate + NAD+ <=> 3-(4-Hydroxyphenyl)pyruvate + CO2 + NADH + H+ (R01728, EC 1.3.1.12). Catalysed by prephenate dehydrogenase: Dalk_1765.
- Isocitrate <=> Oxalosuccinate. Isocitrate + NADP+ <=> Oxalosuccinate + NADPH + H+ (R01899, EC 1.1.1.42). Catalysed by isocitrate dehydrogenase: Dalk_1934.
- Oxalosuccinate <=> 2-Oxoglutarate. Oxalosuccinate <=> 2-Oxoglutarate + CO2 (R00268, EC 1.1.1.42). Catalysed by isocitrate dehydrogenase: Dalk_1934.
- (S)-Malate <=> Fumarate. (S)-Malate <=> Fumarate + H2O (R01082, EC 4.2.1.2). Catalysed by fumarate hydratase, class I: Dalk_3456; fumarate hydratase, class II: Dalk_0848.
- D-Glucose 1-phosphate <=> alpha-D-Glucose 6-phosphate (R00959, EC 5.4.2.2). Catalysed by phosphoglucomutase: Dalk_1968; phosphomannomutase / phosphoglucomutase: Dalk_2389.
- alpha-D-Glucose 6-phosphate <=> beta-D-Glucose 6-phosphate (R02739, EC 5.3.1.9). Catalysed by glucose-6-phosphate isomerase: Dalk_1023.
- beta-D-Glucose 6-phosphate <=> D-Glucono-1,5-lactone 6-phosphate. beta-D-Glucose 6-phosphate + NADP+ <=> D-Glucono-1,5-lactone 6-phosphate + NADPH + H+ (R02736, EC 1.1.1.363, 1.1.1.49). Catalysed by glucose-6-phosphate 1-dehydrogenase: Dalk_3007.
- D-Glucono-1,5-lactone 6-phosphate <=> 6-Phospho-D-gluconate. D-Glucono-1,5-lactone 6-phosphate + H2O <=> 6-Phospho-D-gluconate (R02035, EC 3.1.1.31). Catalysed by 6-phosphogluconolactonase: Dalk_3006.
- 6-Phospho-D-gluconate <=> D-Ribulose 5-phosphate. 6-Phospho-D-gluconate + NADP+ <=> D-Ribulose 5-phosphate + CO2 + NADPH + H+ (R01528, EC 1.1.1.44). Catalysed by 6-phosphogluconate dehydrogenase: Dalk_3008.
- 6-Phospho-D-gluconate <=> D-Ribulose 5-phosphate. 6-Phospho-D-gluconate + NAD+ <=> D-Ribulose 5-phosphate + CO2 + NADH + H+ (R10221, EC 1.1.1.343). Catalysed by 6-phosphogluconate dehydrogenase: Dalk_3008.
- beta-D-Glucose 6-phosphate <=> D-Glucono-1,5-lactone 6-phosphate. beta-D-Glucose 6-phosphate + NAD+ <=> D-Glucono-1,5-lactone 6-phosphate + NADH + H+ (R10907, EC 1.1.1.363). Catalysed by glucose-6-phosphate 1-dehydrogenase: Dalk_3007.
- alpha-D-Glucose 6-phosphate <=> beta-D-Fructose 6-phosphate (R02740, EC 5.3.1.9). Catalysed by glucose-6-phosphate isomerase: Dalk_1023.
- alpha-D-Glucose 6-phosphate <=> D-Fructose 6-phosphate (R13199, EC 5.3.1.9). Catalysed by glucose-6-phosphate isomerase: Dalk_1023.
- D-Glucose 1-phosphate <=> D-Glucose 6-phosphate (R08639, EC 5.4.2.2). Catalysed by phosphoglucomutase: Dalk_1968; phosphomannomutase / phosphoglucomutase: Dalk_2389.
- D-Glucose 6-phosphate <=> D-Fructose 6-phosphate (R00771, EC 5.3.1.9). Catalysed by glucose-6-phosphate isomerase: Dalk_1023.
- 1D-myo-Inositol 3-phosphate <=> myo-Inositol. 1D-myo-Inositol 3-phosphate + H2O <=> myo-Inositol + Orthophosphate (R01187, EC 3.1.3.25). Catalysed by myo-inositol-1(or 4)-monophosphatase: Dalk_1246.
- Starch <=> D-Glucose 1-phosphate. Starch + Orthophosphate <=> Amylose + D-Glucose 1-phosphate (R02111, EC 2.4.1.1). Catalysed by glycogen phosphorylase: Dalk_3901, Dalk_4201.
- Succinate <=> Succinyl-CoA. ATP + Succinate + CoA <=> ADP + Orthophosphate + Succinyl-CoA (R00405, EC 6.2.1.5). Catalysed by succinyl-CoA synthetase alpha subunit: Dalk_3784; succinyl-CoA synthetase beta subunit: Dalk_3783.
- Succinate <=> Fumarate. Quinone + Succinate <=> Hydroquinone + Fumarate (R02164, EC 1.3.5.1). Catalysed by succinate dehydrogenase flavoprotein subunit: Dalk_3156, Dalk_4443; succinate dehydrogenase iron-sulfur subunit: Dalk_3157; succinate dehydrogenase cytochrome b subunit: Dalk_3155.
- L-Threonine <=> 2-Oxobutanoate. L-Threonine <=> 2-Oxobutanoate + Ammonia (R00996, EC 4.3.1.19). Catalysed by L-serine/L-threonine ammonia-lyase: Dalk_5210.
- Penicillin <=> 6-Aminopenicillanate. Penicillin + H2O <=> Carboxylate + 6-Aminopenicillanate (R02170, EC 3.5.1.11). Catalysed by penicillin G amidase: Dalk_4661, Dalk_5165.
- Aminofructose 6-phosphate <=> Iminoerythrose 4-phosphate. Aminofructose 6-phosphate + D-Ribose 5-phosphate <=> Iminoerythrose 4-phosphate + Sedoheptulose 7-phosphate (R06590, EC 2.2.1.1). Catalysed by transketolase: Dalk_1064, Dalk_1065, Dalk_2752.
- AMP <=> ADP. ATP + AMP <=> 2 ADP (R00127, EC 2.7.4.3). Catalysed by adenylate kinase: Dalk_0202.
- IMP <=> 1-(5'-Phosphoribosyl)-5-formamido-4-imidazolecarboxamide. IMP + H2O <=> 1-(5'-Phosphoribosyl)-5-formamido-4-imidazolecarboxamide (R01127, EC 3.5.4.10). Catalysed by phosphoribosylaminoimidazolecarboxamide formyltransferase / IMP cyclohydrolase: Dalk_3269.
- IMP <=> Xanthosine 5'-phosphate. IMP + NAD+ + H2O <=> Xanthosine 5'-phosphate + NADH + H+ (R01130, EC 1.1.1.205). Catalysed by IMP dehydrogenase: Dalk_0931.
- Xanthosine 5'-phosphate <=> Xanthine. Xanthosine 5'-phosphate + Diphosphate <=> Xanthine + 5-Phospho-alpha-D-ribose 1-diphosphate (R02142, EC 2.4.2.8). Catalysed by hypoxanthine phosphoribosyltransferase: Dalk_3240.
- Xanthosine 5'-phosphate <=> Xanthosine. Xanthosine 5'-phosphate + H2O <=> Xanthosine + Orthophosphate (R02719, EC 3.1.3.5). Catalysed by 5'/3'-nucleotidase: Dalk_3823; 5'-nucleotidase / UDP-sugar diphosphatase: Dalk_5285.
- Xanthosine <=> Xanthine. Xanthosine + Orthophosphate <=> Xanthine + alpha-D-Ribose 1-phosphate (R02297, EC 2.4.2.1). Catalysed by purine-nucleoside phosphorylase: Dalk_5015.
- Sulfate <=> Adenylyl sulfate. ATP + Sulfate <=> Diphosphate + Adenylyl sulfate (R00529, EC 2.7.7.4). Catalysed by sulfate adenylyltransferase: Dalk_1700, Dalk_2445.
- Ethanol <=> Acetaldehyde. Ethanol + NAD+ <=> Acetaldehyde + NADH + H+ (R00754, EC 1.1.1.1). Catalysed by alcohol dehydrogenase: Dalk_4478.
- 5-Phosphoribosylamine <=> 5-Phospho-alpha-D-ribose 1-diphosphate. 5-Phosphoribosylamine + Diphosphate + L-Glutamate <=> L-Glutamine + 5-Phospho-alpha-D-ribose 1-diphosphate + H2O (R01072, EC 2.4.2.14). Catalysed by amidophosphoribosyltransferase: Dalk_0016, Dalk_3482.
- L-Leucine <=> 4-Methyl-2-oxopentanoate. L-Leucine + 2-Oxoglutarate <=> 4-Methyl-2-oxopentanoate + L-Glutamate (R01090, EC 2.6.1.42). Catalysed by branched-chain amino acid aminotransferase: Dalk_0389.
- Butanoyl-CoA <=> Crotonoyl-CoA. Butanoyl-CoA + FAD <=> FADH2 + Crotonoyl-CoA (R01175, EC 1.3.8.7). Catalysed by acyl-CoA dehydrogenase: Dalk_1412, Dalk_2322, Dalk_2466, Dalk_2546, Dalk_3188, Dalk_3591, Dalk_3913.
- N-Acetylornithine <=> N-Acetyl-L-glutamate 5-semialdehyde. N-Acetylornithine + 2-Oxoglutarate <=> N-Acetyl-L-glutamate 5-semialdehyde + L-Glutamate (R02283, EC 2.6.1.11). Catalysed by acetylornithine/N-succinyldiaminopimelate aminotransferase: Dalk_0407, Dalk_4472.
- Long-chain acyl-CoA <=> Long-chain alcohol. Long-chain acyl-CoA + 2 NADPH + 2 H+ <=> Long-chain alcohol + 2 NADP+ + CoA (R10104, EC 1.2.1.84). Catalysed by alcohol-forming fatty acyl-CoA reductase: Dalk_3885.
- (R,R)-Butane-2,3-diol <=> (R)-Acetoin. (R,R)-Butane-2,3-diol + NAD+ <=> (R)-Acetoin + NADH + H+ (R02946, EC 1.1.1.4). Catalysed by (R,R)-butanediol dehydrogenase / meso-butanediol dehydrogenase / diacetyl reductase: Dalk_1466, Dalk_3287.
- (S)-3-Hydroxybutanoyl-CoA <=> Crotonoyl-CoA. (S)-3-Hydroxybutanoyl-CoA <=> Crotonoyl-CoA + H2O (R03026, EC 4.2.1.150). Catalysed by short-chain-enoyl-CoA hydratase: Dalk_0124, Dalk_0956, Dalk_3347, Dalk_3794, Dalk_4096, Dalk_5250.
- (S)-2-Methylbutanoyl-CoA <=> 2-Methylbut-2-enoyl-CoA. (S)-2-Methylbutanoyl-CoA + Acceptor <=> 2-Methylbut-2-enoyl-CoA + Reduced acceptor (R03172, EC 1.3.8.5, 1.3.8.7). Catalysed by acyl-CoA dehydrogenase: Dalk_1412, Dalk_2322, Dalk_2466, Dalk_2546, Dalk_3188, Dalk_3591, Dalk_3913; short-chain 2-methylacyl-CoA dehydrogenase: Dalk_4346.
- 5-Phosphoribosylamine <=> 5'-Phosphoribosylglycinamide. ATP + 5-Phosphoribosylamine + Glycine <=> ADP + Orthophosphate + 5'-Phosphoribosylglycinamide (R04144, EC 6.3.4.13). Catalysed by phosphoribosylamine---glycine ligase: Dalk_2057.
- 5'-Phosphoribosylglycinamide <=> 5'-Phosphoribosyl-N-formylglycinamide. 10-Formyltetrahydrofolate + 5'-Phosphoribosylglycinamide <=> Tetrahydrofolate + 5'-Phosphoribosyl-N-formylglycinamide (R04325, EC 2.1.2.2). Catalysed by phosphoribosylglycinamide formyltransferase 1: Dalk_1969.
- 5'-Phosphoribosyl-N-formylglycinamide <=> 2-(Formamido)-N1-(5'-phosphoribosyl)acetamidine. ATP + 5'-Phosphoribosyl-N-formylglycinamide + L-Glutamine + H2O <=> ADP + Orthophosphate + 2-(Formamido)-N1-(5'-phosphoribosyl)acetamidine + L-Glutamate (R04463, EC 6.3.5.3). Catalysed by phosphoribosylformylglycinamidine synthase subunit PurQ / glutaminase: Dalk_3289; phosphoribosylformylglycinamidine synthase subunit PurSL: Dalk_3288.
- 2-(Formamido)-N1-(5'-phosphoribosyl)acetamidine <=> Aminoimidazole ribotide. ATP + 2-(Formamido)-N1-(5'-phosphoribosyl)acetamidine <=> ADP + Orthophosphate + Aminoimidazole ribotide (R04208, EC 6.3.3.1). Catalysed by phosphoribosylformylglycinamidine cyclo-ligase: Dalk_0709.
- 1-(5-Phospho-D-ribosyl)-5-amino-4-imidazolecarboxylate <=> 1-(5'-Phosphoribosyl)-5-amino-4-(N-succinocarboxamide)-imidazole. ATP + 1-(5-Phospho-D-ribosyl)-5-amino-4-imidazolecarboxylate + L-Aspartate <=> ADP + Orthophosphate + 1-(5'-Phosphoribosyl)-5-amino-4-(N-succinocarboxamide)-imidazole (R04591, EC 6.3.2.6). Catalysed by phosphoribosylaminoimidazole-succinocarboxamide synthase: Dalk_0912.
- 1-(5'-Phosphoribosyl)-5-amino-4-(N-succinocarboxamide)-imidazole <=> 1-(5'-Phosphoribosyl)-5-amino-4-imidazolecarboxamide. 1-(5'-Phosphoribosyl)-5-amino-4-(N-succinocarboxamide)-imidazole <=> Fumarate + 1-(5'-Phosphoribosyl)-5-amino-4-imidazolecarboxamide (R04559, EC 4.3.2.2). Catalysed by adenylosuccinate lyase: Dalk_1188.
- 1-(5'-Phosphoribosyl)-5-amino-4-imidazolecarboxamide <=> 1-(5'-Phosphoribosyl)-5-formamido-4-imidazolecarboxamide. 10-Formyltetrahydrofolate + 1-(5'-Phosphoribosyl)-5-amino-4-imidazolecarboxamide <=> Tetrahydrofolate + 1-(5'-Phosphoribosyl)-5-formamido-4-imidazolecarboxamide (R04560, EC 2.1.2.3). Catalysed by phosphoribosylaminoimidazolecarboxamide formyltransferase / IMP cyclohydrolase: Dalk_3269.
- 2-Octaprenyl-6-methoxy-1,4-benzoquinone <=> 2-Octaprenyl-3-methyl-6-methoxy-1,4-benzoquinone. 2-Octaprenyl-6-methoxy-1,4-benzoquinone + S-Adenosyl-L-methionine <=> 2-Octaprenyl-3-methyl-6-methoxy-1,4-benzoquinone + S-Adenosyl-L-homocysteine (R04990). Catalysed by demethylmenaquinone methyltransferase / 2-methoxy-6-polyprenyl-1,4-benzoquinol methylase: Dalk_4499.
- Diplopterol <=> Squalene. Squalene + H2O <=> Diplopterol (R07323, EC 4.2.1.129). Catalysed by squalene-hopene/tetraprenyl-beta-curcumene cyclase: Dalk_0344.
- dTDP-6-deoxy-beta-L-talose <=> dTDP-L-rhamnose (R10279, EC 5.1.3.25). Catalysed by dTDP-L-rhamnose 4-epimerase: Dalk_1696.
- meso-2,3-Butanediol <=> (S)-Acetoin. meso-2,3-Butanediol + NAD+ <=> (S)-Acetoin + NADH + H+ (R10504, EC 1.1.1.-). Catalysed by (R,R)-butanediol dehydrogenase / meso-butanediol dehydrogenase / diacetyl reductase: Dalk_1466, Dalk_3287.
- Links UDP-glucose and UDP-6-sulfoquinovose. UDP-glucose + Sulfite <=> UDP-6-sulfoquinovose + H2O (R05775, EC 3.13.1.1). Catalysed by UDP-sulfoquinovose synthase: Dalk_1656.

Other genes on the map:
- Dalk_5219: Phosphoenolpyruvate synthase/pyruvate phosphate dikinase [K01006; EC 2.7.9.1]
- Dalk_4286: Nitrilase/cyanide hydratase and apolipoprotein N-acyltransferase [K12251; EC 3.5.1.53]

Modules complete in this genome:
- Lysine biosynthesis, DAP aminotransferase pathway, aspartate => lysine (M00527)
- Valine/isoleucine biosynthesis, pyruvate => valine / 2-oxobutanoate => isoleucine (M00019)
- Cysteine biosynthesis, serine => cysteine (M00021)
- Shikimate pathway, phosphoenolpyruvate + erythrose-4P => chorismate (M00022)
- Tryptophan biosynthesis, chorismate => tryptophan (M00023)
- Threonine biosynthesis, aspartate => homoserine => threonine (M00018)
- Leucine biosynthesis, 2-oxoisovalerate => 2-oxoisocaproate (M00432)
- Heme biosynthesis, archaea, siroheme => heme (M00847)
- dTDP-L-Rha biosynthesis, Glc-1P => dTDP-L-Rha (M00793)

Related pathways:
- Glycolysis / Gluconeogenesis; Citrate cycle (TCA cycle); Pentose phosphate pathway; Ascorbate and aldarate metabolism; Ubiquinone and other terpenoid-quinone biosynthesis; Arginine biosynthesis; Purine metabolism; Alanine, aspartate and glutamate metabolism; Glycine, serine and threonine metabolism; Monobactam biosynthesis; Cysteine and methionine metabolism; Valine, leucine and isoleucine degradation; Valine, leucine and isoleucine biosynthesis; Lysine biosynthesis; Carbapenem biosynthesis; Histidine metabolism; Tryptophan metabolism; Phenylalanine, tyrosine and tryptophan biosynthesis; Novobiocin biosynthesis; Phenazine biosynthesis; Phosphonate and phosphinate metabolism; Starch and sucrose metabolism; Streptomycin biosynthesis; Polyketide sugar unit biosynthesis; Acarbose and validamycin biosynthesis; Glycerophospholipid metabolism; alpha-Linolenic acid metabolism; Glyoxylate and dicarboxylate metabolism; Butanoate metabolism; Riboflavin metabolism; Pantothenate and CoA biosynthesis; Porphyrin metabolism; Terpenoid backbone biosynthesis; Carotenoid biosynthesis; Sesquiterpenoid and triterpenoid biosynthesis; Biosynthesis of various antibiotics; Biosynthesis of various plant secondary metabolites
